# Biosynthesis of secondary metabolites - Allofrancisella guangzhouensis
KEGG pathway fgu01110
Organism: Allofrancisella guangzhouensis (Prokaryotes > Bacteria > other Gammaproteobacteria > Allofrancisella)
Projected from a reference pathway through KEGG orthologs, so not all of it need apply to this organism.
Only part of this genome's gene assignments is listed here.
Class: Pathway map

C5 isoprenoid biosynthesis, non-mevalonate pathway (module M00096, partly present):
(1) D-Glyceraldehyde 3-phosphate + Pyruvate <=> 1-Deoxy-D-xylulose 5-phosphate. Reaction R05636.
(2) 1-Deoxy-D-xylulose 5-phosphate <=> 2-C-Methyl-D-erythritol 4-phosphate. Reaction R05688.
(3) 2-C-Methyl-D-erythritol 4-phosphate <=> 4-(Cytidine 5'-diphospho)-2-C-methyl-D-erythritol. 2-C-Methyl-D-erythritol 4-phosphate + CTP <=> 4-(Cytidine 5'-diphospho)-2-C-methyl-D-erythritol + Diphosphate (R05633, EC 2.7.7.60). Catalysed by 2-C-methyl-D-erythritol 4-phosphate cytidylyltransferase: SD28_03520.
(4) 4-(Cytidine 5'-diphospho)-2-C-methyl-D-erythritol <=> 2-Phospho-4-(cytidine 5'-diphospho)-2-C-methyl-D-erythritol. 4-(Cytidine 5'-diphospho)-2-C-methyl-D-erythritol + ATP <=> 2-Phospho-4-(cytidine 5'-diphospho)-2-C-methyl-D-erythritol + ADP (R05634, EC 2.7.1.148). Catalysed by 4-diphosphocytidyl-2-C-methyl-D-erythritol kinase: SD28_01435.
(5) 2-Phospho-4-(cytidine 5'-diphospho)-2-C-methyl-D-erythritol <=> 2-C-Methyl-D-erythritol 2,4-cyclodiphosphate. 2-Phospho-4-(cytidine 5'-diphospho)-2-C-methyl-D-erythritol <=> 2-C-Methyl-D-erythritol 2,4-cyclodiphosphate + CMP (R05637, EC 4.6.1.12). Catalysed by 2-C-methyl-D-erythritol 2,4-cyclodiphosphate synthase: SD28_03645.
(6) 2-C-Methyl-D-erythritol 2,4-cyclodiphosphate <=> 1-Hydroxy-2-methyl-2-butenyl 4-diphosphate. 2-C-Methyl-D-erythritol 2,4-cyclodiphosphate + 2 Reduced ferredoxin <=> 1-Hydroxy-2-methyl-2-butenyl 4-diphosphate + H2O + 2 Oxidized ferredoxin (R08689, EC 1.17.7.1). Catalysed by (E)-4-hydroxy-3-methylbut-2-enyl-diphosphate synthase: ispG (SD28_05685). Alternatively: 1-Hydroxy-2-methyl-2-butenyl 4-diphosphate + H2O + Oxidized flavodoxin <=> 2-C-Methyl-D-erythritol 2,4-cyclodiphosphate + Reduced flavodoxin (R10859, EC 1.17.7.3). Catalysed by (E)-4-hydroxy-3-methylbut-2-enyl-diphosphate synthase: ispG.
(7) 1-Hydroxy-2-methyl-2-butenyl 4-diphosphate <=> Isopentenyl diphosphate. 1-Hydroxy-2-methyl-2-butenyl 4-diphosphate + 2 Reduced ferredoxin + 2 H+ <=> Isopentenyl diphosphate + 2 Oxidized ferredoxin + H2O (R05884, EC 1.17.7.4). Catalysed by 4-hydroxy-3-methylbut-2-en-1-yl diphosphate reductase: ispH (SD28_00225).
(8) Isopentenyl diphosphate <=> Dimethylallyl diphosphate. Reaction R01123.

Phenylalanine biosynthesis, chorismate => phenylpyruvate => phenylalanine (module M00024, partly present):
(1) Chorismate <=> Prephenate (R01715, EC 5.4.99.5). Catalysed by chorismate mutase: SD28_00220; chorismate mutase / prephenate dehydrogenase: SD28_01235.
(2) Prephenate <=> Phenylpyruvate. Prephenate <=> Phenylpyruvate + H2O + CO2 (R01373, EC 4.2.1.51). Catalysed by prephenate dehydratase: SD28_04180.
(3) Phenylpyruvate <=> L-Phenylalanine. Reaction R00694.

Further reactions:
* 3-Oxo-OPC8-CoA <=> OPC6-CoA. OPC6-CoA + Acetyl-CoA <=> CoA + 3-Oxo-OPC8-CoA (R07891, EC 2.3.1.16). Catalysed by acetyl-CoA acyltransferase: SD28_06835.
* 3-Oxo-OPC6-CoA <=> OPC4-CoA. OPC4-CoA + Acetyl-CoA <=> CoA + 3-Oxo-OPC6-CoA (R07895, EC 2.3.1.16). Catalysed by acetyl-CoA acyltransferase: SD28_06835.
* 3-Oxo-OPC4-CoA <=> (+)-7-Isojasmonic acid CoA. (+)-7-Isojasmonic acid CoA + Acetyl-CoA <=> CoA + 3-Oxo-OPC4-CoA (R07899, EC 2.3.1.16). Catalysed by acetyl-CoA acyltransferase: SD28_06835.
* Acetyl-CoA <=> Acetoacetyl-CoA. 2 Acetyl-CoA <=> CoA + Acetoacetyl-CoA (R00238, EC 2.3.1.16). Catalysed by acetyl-CoA acyltransferase: SD28_06835.
* Uroporphyrinogen III <=> Coproporphyrinogen III. Uroporphyrinogen III <=> Coproporphyrinogen III + 4 CO2 (R03197, EC 4.1.1.37). Catalysed by uroporphyrinogen decarboxylase: hemE (SD28_00780).
* Protoporphyrin <=> Heme. Protoporphyrin + Fe2+ <=> Heme + 2 H+ (R00310, EC 4.98.1.1). Catalysed by protoporphyrin/coproporphyrin ferrochelatase: hemH (SD28_05455).
* Glycine <=> L-Serine. 5,10-Methylenetetrahydrofolate + Glycine + H2O <=> Tetrahydrofolate + L-Serine (R00945, EC 2.1.2.1). Catalysed by glycine hydroxymethyltransferase: glyA (SD28_04505).
* Glycine <=> Ammonia. Glycine + Tetrahydrofolate + NAD+ <=> 5,10-Methylenetetrahydrofolate + Ammonia + CO2 + NADH + H+ (R01221, EC 1.4.1.27). Catalysed by dihydrolipoyl dehydrogenase: SD28_03235; glycine cleavage system T protein (aminomethyltransferase): gcvT (SD28_06375).
* GTP <=> 2,5-Diamino-6-(5-phospho-D-ribosylamino)pyrimidin-4(3H)-one. GTP + 4 H2O <=> Formate + 2,5-Diamino-6-(5-phospho-D-ribosylamino)pyrimidin-4(3H)-one + 2 Orthophosphate (R00425, EC 3.5.4.25). Catalysed by 3,4-dihydroxy 2-butanone 4-phosphate synthase / GTP cyclohydrolase II: SD28_00995.
* D-Ribulose 5-phosphate <=> L-3,4-Dihydroxybutan-2-one 4-phosphate. D-Ribulose 5-phosphate <=> L-3,4-Dihydroxybutan-2-one 4-phosphate + Formate (R07281, EC 4.1.99.12). Catalysed by 3,4-dihydroxy 2-butanone 4-phosphate synthase / GTP cyclohydrolase II: SD28_00995.
* Riboflavin <=> FMN. ATP + Riboflavin <=> ADP + FMN (R00549, EC 2.7.1.26). Catalysed by riboflavin kinase / FMN adenylyltransferase: SD28_07645.
* FMN <=> FAD. ATP + FMN <=> Diphosphate + FAD (R00161, EC 2.7.7.2). Catalysed by riboflavin kinase / FMN adenylyltransferase: SD28_07645.
* Demethylmenaquinol <=> Menaquinol. Demethylmenaquinol + S-Adenosyl-L-methionine <=> Menaquinol + S-Adenosyl-L-homocysteine (R09736, EC 2.1.1.163). Catalysed by demethylmenaquinone methyltransferase / 2-methoxy-6-polyprenyl-1,4-benzoquinol methylase: ubiE (SD28_07570).
* 2-Polyprenyl-6-methoxyphenol <=> 2-Methoxy-6-all-trans-polyprenyl-1,4-benzoquinol. 2-Polyprenyl-6-methoxyphenol + Oxygen <=> 2-Methoxy-6-all-trans-polyprenyl-1,4-benzoquinol + H2O (R12658, EC 1.14.13.-). Catalysed by 2-octaprenyl-6-methoxyphenol hydroxylase: SD28_05650.
* 2-Methoxy-6-all-trans-polyprenyl-1,4-benzoquinol <=> 5-Methoxy-2-methyl-3-(all-trans-polyprenyl)benzene-1,4-diol. S-Adenosyl-L-methionine + 2-Methoxy-6-all-trans-polyprenyl-1,4-benzoquinol <=> S-Adenosyl-L-homocysteine + 5-Methoxy-2-methyl-3-(all-trans-polyprenyl)benzene-1,4-diol (R09737, EC 2.1.1.201). Catalysed by demethylmenaquinone methyltransferase / 2-methoxy-6-polyprenyl-1,4-benzoquinol methylase: ubiE.
* Shikimate <=> Shikimate 3-phosphate. ATP + Shikimate <=> ADP + Shikimate 3-phosphate (R02412, EC 2.7.1.71). Catalysed by shikimate kinase: aroK (SD28_05500).
* 5-O-(1-Carboxyvinyl)-3-phosphoshikimate <=> Chorismate. 5-O-(1-Carboxyvinyl)-3-phosphoshikimate <=> Chorismate + Orthophosphate (R01714, EC 4.2.3.5). Catalysed by chorismate synthase: SD28_00075.
* Acetyl-CoA + Oxaloacetate <=> Citrate. Citrate + CoA <=> Acetyl-CoA + H2O + Oxaloacetate (R00351, EC 2.3.3.1). Catalysed by citrate synthase: gltA (SD28_00880).
* Ammonia <=> L-Glutamine. ATP + L-Glutamate + Ammonia <=> ADP + Orthophosphate + L-Glutamine (R00253, EC 6.3.1.2). Catalysed by glutamine synthetase: SD28_00615.
* L-Glutamine <=> Carbamoyl phosphate. 2 ATP + L-Glutamine + HCO3- + H2O <=> 2 ADP + Orthophosphate + L-Glutamate + Carbamoyl phosphate (R00575, EC 6.3.5.5). Catalysed by carbamoyl-phosphate synthase large subunit: SD28_01360; carbamoyl-phosphate synthase small subunit: SD28_01365.
* L-Arogenate <=> L-Phenylalanine. L-Arogenate <=> L-Phenylalanine + H2O + CO2 (R00691, EC 4.2.1.51). Catalysed by prephenate dehydratase: SD28_04180.
* L-Lysine <=> Cadaverine. L-Lysine <=> Cadaverine + CO2 (R00462, EC 4.1.1.18). Catalysed by lysine decarboxylase: SD28_06380.
* Acyl-carrier protein + Malonyl-CoA <=> Malonyl-[acyl-carrier protein]. Malonyl-CoA + Acyl-carrier protein <=> CoA + Malonyl-[acyl-carrier protein] (R01626, EC 2.3.1.39). Catalysed by [acyl-carrier-protein] S-malonyltransferase: SD28_06040.
* Acetyl-CoA <=> Malonyl-CoA. ATP + Acetyl-CoA + HCO3- <=> ADP + Orthophosphate + Malonyl-CoA (R00742, EC 6.4.1.2). Catalysed by acetyl-CoA carboxylase, biotin carboxylase subunit: SD28_07050; acetyl-CoA carboxylase carboxyl transferase subunit alpha: SD28_03155; acetyl-CoA carboxylase carboxyl transferase subunit beta: SD28_02460; acetyl-CoA carboxylase biotin carboxyl carrier protein: SD28_07045.
* Acetate <=> Acetyl-CoA. ATP + Acetate + CoA <=> AMP + Diphosphate + Acetyl-CoA (R00235, EC 6.2.1.1). Catalysed by acetyl-CoA synthetase: SD28_04555.
* Propanoyl-CoA + Acetyl-CoA <=> 2-Methylacetoacetyl-CoA. Propanoyl-CoA + Acetyl-CoA <=> CoA + 2-Methylacetoacetyl-CoA (R00927, EC 2.3.1.16). Catalysed by acetyl-CoA acyltransferase: SD28_06835.
* Malonyl-CoA <=> Dodecanoyl-[acyl-carrier protein]. Malonyl-CoA + Acetyl-CoA <=> Dodecanoyl-[acyl-carrier protein] (R11671). Catalysed by 3-oxoacyl-[acyl-carrier protein] reductase: fabG (SD28_06035); enoyl-[acyl-carrier protein] reductase I: SD28_03865; [acyl-carrier-protein] S-malonyltransferase: SD28_06040.
* Pyruvate <=> Acetyl-CoA. Pyruvate + CoA + NAD+ <=> Acetyl-CoA + CO2 + NADH + H+ (R00209, EC 1.2.1.104). Catalysed by pyruvate dehydrogenase E1 component: aceE (SD28_03225); dihydrolipoyl dehydrogenase: SD28_03235; pyruvate dehydrogenase E2 component (dihydrolipoyllysine-residue acetyltransferase): aceF (SD28_03230).
* Dimethylallyl diphosphate <=> 1-Hydroxy-2-methyl-2-butenyl 4-diphosphate. Dimethylallyl diphosphate + 2 Oxidized ferredoxin + H2O <=> 1-Hydroxy-2-methyl-2-butenyl 4-diphosphate + 2 Reduced ferredoxin + 2 H+ (R08210, EC 1.17.7.4). Catalysed by 4-hydroxy-3-methylbut-2-en-1-yl diphosphate reductase: ispH.
* 2-Oxoglutarate <=> Succinyl-CoA. 2-Oxoglutarate + CoA + NAD+ <=> Succinyl-CoA + CO2 + NADH + H+ (R08549, EC 1.2.1.105). Catalysed by dihydrolipoyl dehydrogenase: SD28_03235.
* Uroporphyrinogen I <=> Coproporphyrinogen I. Uroporphyrinogen I <=> Coproporphyrinogen I + 4 CO2 (R04972, EC 4.1.1.37). Catalysed by uroporphyrinogen decarboxylase: hemE.
* L-Serine <=> Pyruvate. L-Serine <=> Pyruvate + Ammonia (R00220, EC 4.3.1.17). Catalysed by L-serine dehydratase: SD28_04190.
* L-Serine <=> O-Phospho-L-serine. O-Phospho-L-serine + H2O <=> L-Serine + Orthophosphate (R00582, EC 3.1.3.3). Catalysed by phosphoserine phosphatase: SD28_04150.
* 2-Phospho-D-glycerate <=> 3-Phospho-D-glycerate (R01518, EC 5.4.2.12). Catalysed by 2,3-bisphosphoglycerate-independent phosphoglycerate mutase: SD28_06260.
* Ammonia <=> L-Glutamine. L-Glutamine + H2O <=> L-Glutamate + Ammonia (R00256, EC 3.5.1.2, 6.3.5.5). Catalysed by glutaminase: SD28_00620; carbamoyl-phosphate synthase large subunit: SD28_01360; carbamoyl-phosphate synthase small subunit: SD28_01365.
* ATP + Glycerol <=> ADP + sn-Glycerol 3-phosphate (R00847, EC 2.7.1.30). Catalysed by glycerol kinase: glpK (SD28_02525).
* CDP-diacylglycerol <=> Phosphatidylserine. CDP-diacylglycerol + L-Serine <=> CMP + Phosphatidylserine (R01800, EC 2.7.8.8). Catalysed by CDP-diacylglycerol---serine O-phosphatidyltransferase: SD28_00215.
* Phosphatidylserine <=> Phosphatidylethanolamine. Phosphatidylserine <=> Phosphatidylethanolamine + CO2 (R02055, EC 4.1.1.65). Catalysed by phosphatidylserine decarboxylase: SD28_07320.
* Phosphatidate <=> CDP-diacylglycerol. CTP + Phosphatidate <=> Diphosphate + CDP-diacylglycerol (R01799, EC 2.7.7.41). Catalysed by phosphatidate cytidylyltransferase: SD28_02275.
* CDP-diacylglycerol <=> Phosphatidylcholine. CDP-diacylglycerol + Choline <=> CMP + Phosphatidylcholine (R05794, EC 2.7.8.24). Catalysed by phosphatidylcholine synthase: SD28_06950.
* Phosphatidate <=> 1-Acyl-sn-glycerol 3-phosphate. Phosphatidate + CoA <=> 1-Acyl-sn-glycerol 3-phosphate + Acyl-CoA (R02241, EC 2.3.1.51). Catalysed by 1-acyl-sn-glycerol-3-phosphate acyltransferase: SD28_01260, SD28_01265.
* ADP <=> ATP. ATP + NDP <=> ADP + Nucleoside triphosphate (R00331, EC 2.7.4.6). Catalysed by nucleoside-diphosphate kinase: SD28_02455.
* sn-Glycerol 3-phosphate <=> Glycerone phosphate. sn-Glycerol 3-phosphate + NAD+ <=> Glycerone phosphate + NADH + H+ (R00842, EC 1.1.1.94). Catalysed by glycerol-3-phosphate dehydrogenase (NAD(P)+): SD28_00100.
* sn-Glycerol 3-phosphate <=> Glycerone phosphate. sn-Glycerol 3-phosphate + NADP+ <=> Glycerone phosphate + NADPH + H+ (R00844, EC 1.1.1.94). Catalysed by glycerol-3-phosphate dehydrogenase (NAD(P)+): SD28_00100.
* sn-Glycerol 3-phosphate <=> Glycerone phosphate. sn-Glycerol 3-phosphate + FAD <=> Glycerone phosphate + FADH2 (R00848, EC 1.1.5.3). Catalysed by glycerol-3-phosphate dehydrogenase: SD28_02530.
* sn-Glycerol 3-phosphate <=> 1-Acyl-sn-glycerol 3-phosphate. Acyl phosphate + sn-Glycerol 3-phosphate <=> 1-Acyl-sn-glycerol 3-phosphate + Orthophosphate (R12241, EC 2.3.1.275). Catalysed by acyl phosphate:glycerol-3-phosphate acyltransferase: SD28_03665.
* 2-Polyprenyl-6-methoxyphenol <=> 2-Polyprenyl-6-methoxy-1,4-benzoquinone. 2-Polyprenyl-6-methoxyphenol + Oxygen <=> 2-Polyprenyl-6-methoxy-1,4-benzoquinone + H2O (R08773, EC 1.14.13.-). Catalysed by 2-octaprenyl-6-methoxyphenol hydroxylase: SD28_05650.
* 2-Polyprenyl-6-methoxy-1,4-benzoquinone <=> 2-Polyprenyl-3-methyl-6-methoxy-1,4-benzoquinone. 2-Polyprenyl-6-methoxy-1,4-benzoquinone + S-Adenosyl-L-methionine <=> 2-Polyprenyl-3-methyl-6-methoxy-1,4-benzoquinone + S-Adenosyl-L-homocysteine (R08774). Catalysed by demethylmenaquinone methyltransferase / 2-methoxy-6-polyprenyl-1,4-benzoquinol methylase: ubiE.
* D-Fructose 1,6-bisphosphate <=> Glycerone phosphate + D-Glyceraldehyde 3-phosphate (R01068, EC 4.1.2.13). Catalysed by fructose-bisphosphate aldolase, class II: SD28_06085.
* D-Glyceraldehyde 3-phosphate <=> 3-Phospho-D-glyceroyl phosphate. D-Glyceraldehyde 3-phosphate + Orthophosphate + NAD+ <=> 3-Phospho-D-glyceroyl phosphate + NADH + H+ (R01061, EC 1.2.1.12). Catalysed by glyceraldehyde 3-phosphate dehydrogenase (phosphorylating): SD28_06070.
* D-Ribose 5-phosphate <=> 5-Phospho-alpha-D-ribose 1-diphosphate. ATP + D-Ribose 5-phosphate <=> AMP + 5-Phospho-alpha-D-ribose 1-diphosphate (R01049, EC 2.7.6.1). Catalysed by ribose-phosphate pyrophosphokinase: SD28_05740.
* D-Fructose 6-phosphate <=> D-Fructose 1,6-bisphosphate. D-Fructose 1,6-bisphosphate + H2O <=> D-Fructose 6-phosphate + Orthophosphate (R00762, EC 3.1.3.11). Catalysed by fructose-1,6-bisphosphatase II: glpX (SD28_02770).
* 2-Oxoadipate <=> Glutaryl-CoA. 2-Oxoadipate + CoA + NAD+ <=> Glutaryl-CoA + CO2 + NADH + H+ (R01933, EC 1.2.1.-). Catalysed by dihydrolipoyl dehydrogenase: SD28_03235.
* L-Arginine <=> Urea + L-Ornithine. L-Arginine + H2O <=> L-Ornithine + Urea (R00551, EC 3.5.3.1). Catalysed by arginase: SD28_06850.
* Prephenate <=> 3-(4-Hydroxyphenyl)pyruvate. Prephenate + NAD+ <=> 3-(4-Hydroxyphenyl)pyruvate + CO2 + NADH + H+ (R01728, EC 1.3.1.12). Catalysed by chorismate mutase / prephenate dehydrogenase: SD28_01235.
* Isocitrate <=> Oxalosuccinate. Isocitrate + NADP+ <=> Oxalosuccinate + NADPH + H+ (R01899, EC 1.1.1.42). Catalysed by isocitrate dehydrogenase: SD28_06810.
* Oxalosuccinate <=> 2-Oxoglutarate. Oxalosuccinate <=> 2-Oxoglutarate + CO2 (R00268, EC 1.1.1.42). Catalysed by isocitrate dehydrogenase: SD28_06810.
* (S)-Malate <=> Fumarate. (S)-Malate <=> Fumarate + H2O (R01082, EC 4.2.1.2). Catalysed by fumarate hydratase, class II: aspA (SD28_04815).
* alpha-D-Glucose 6-phosphate <=> beta-D-Glucose 6-phosphate (R02739, EC 5.3.1.9). Catalysed by glucose-6-phosphate isomerase: pgi (SD28_06180).
* alpha-D-Glucose 6-phosphate <=> beta-D-Fructose 6-phosphate (R02740, EC 5.3.1.9). Catalysed by glucose-6-phosphate isomerase: pgi.
* alpha-D-Glucose 6-phosphate <=> D-Fructose 6-phosphate (R13199, EC 5.3.1.9). Catalysed by glucose-6-phosphate isomerase: pgi.
* D-Glucose 6-phosphate <=> D-Glucose. ATP + D-Glucose <=> ADP + D-Glucose 6-phosphate (R00299, EC 2.7.1.2). Catalysed by glucokinase: SD28_07565.
* D-Glucose 6-phosphate <=> D-Fructose 6-phosphate (R00771, EC 5.3.1.9). Catalysed by glucose-6-phosphate isomerase: pgi.
* Starch <=> Maltose + Dextrin. Starch <=> Dextrin + Maltose (R02112, EC 3.2.1.2). Catalysed by beta-amylase: SD28_01565.
* Maltodextrin <=> Maltose. Maltodextrin + H2O <=> Maltose (R11262, EC 3.2.1.2). Catalysed by beta-amylase: SD28_01565.
* Succinate <=> Succinyl-CoA. ATP + Succinate + CoA <=> ADP + Orthophosphate + Succinyl-CoA (R00405, EC 6.2.1.5). Catalysed by succinyl-CoA synthetase alpha subunit: SD28_03400; succinyl-CoA synthetase beta subunit: sucC (SD28_03405).
* Succinate <=> Fumarate. Quinone + Succinate <=> Hydroquinone + Fumarate (R02164, EC 1.3.5.1). Catalysed by succinate dehydrogenase flavoprotein subunit: sdhA (SD28_00865); succinate dehydrogenase iron-sulfur subunit: sdhB (SD28_00860); succinate dehydrogenase membrane anchor subunit: SD28_00870.
* Fe-coproporphyrin III <=> Coproporphyrin III. Fe-coproporphyrin III + 2 H+ <=> Coproporphyrin III + Fe2+ (R11329, EC 4.99.1.9). Catalysed by protoporphyrin/coproporphyrin ferrochelatase: hemH.
* AMP <=> ADP. ATP + AMP <=> 2 ADP (R00127, EC 2.7.4.3). Catalysed by adenylate kinase: adk (SD28_05530).
* IMP <=> 1-(5'-Phosphoribosyl)-5-formamido-4-imidazolecarboxamide. IMP + H2O <=> 1-(5'-Phosphoribosyl)-5-formamido-4-imidazolecarboxamide (R01127, EC 3.5.4.10). Catalysed by phosphoribosylaminoimidazolecarboxamide formyltransferase / IMP cyclohydrolase: purH (SD28_02130).
* IMP <=> Xanthosine 5'-phosphate. IMP + NAD+ + H2O <=> Xanthosine 5'-phosphate + NADH + H+ (R01130, EC 1.1.1.205). Catalysed by IMP dehydrogenase: SD28_06190.
* L-Asparagine <=> L-Aspartate. L-Asparagine + H2O <=> L-Aspartate + Ammonia (R00485, EC 3.5.1.1). Catalysed by L-asparaginase / beta-aspartyl-peptidase: SD28_03900.
* beta-D-Glucose <=> beta-D-Glucose 6-phosphate. ATP + beta-D-Glucose <=> ADP + beta-D-Glucose 6-phosphate (R01600, EC 2.7.1.2). Catalysed by glucokinase: SD28_07565.
* alpha-D-Glucose <=> alpha-D-Glucose 6-phosphate. ATP + alpha-D-Glucose <=> ADP + alpha-D-Glucose 6-phosphate (R01786, EC 2.7.1.2). Catalysed by glucokinase: SD28_07565.
* 5-Phosphoribosylamine <=> 5'-Phosphoribosylglycinamide. ATP + 5-Phosphoribosylamine + Glycine <=> ADP + Orthophosphate + 5'-Phosphoribosylglycinamide (R04144, EC 6.3.4.13). Catalysed by fusion protein PurCD: SD28_00040.
* 5'-Phosphoribosylglycinamide <=> 5'-Phosphoribosyl-N-formylglycinamide. 10-Formyltetrahydrofolate + 5'-Phosphoribosylglycinamide <=> Tetrahydrofolate + 5'-Phosphoribosyl-N-formylglycinamide (R04325, EC 2.1.2.2). Catalysed by phosphoribosylglycinamide formyltransferase 1: SD28_00035.
* 5'-Phosphoribosyl-N-formylglycinamide <=> 2-(Formamido)-N1-(5'-phosphoribosyl)acetamidine. ATP + 5'-Phosphoribosyl-N-formylglycinamide + L-Glutamine + H2O <=> ADP + Orthophosphate + 2-(Formamido)-N1-(5'-phosphoribosyl)acetamidine + L-Glutamate (R04463, EC 6.3.5.3). Catalysed by phosphoribosylformylglycinamidine synthase: SD28_01815.
* 1-(5-Phospho-D-ribosyl)-5-amino-4-imidazolecarboxylate <=> 1-(5'-Phosphoribosyl)-5-amino-4-(N-succinocarboxamide)-imidazole. ATP + 1-(5-Phospho-D-ribosyl)-5-amino-4-imidazolecarboxylate + L-Aspartate <=> ADP + Orthophosphate + 1-(5'-Phosphoribosyl)-5-amino-4-(N-succinocarboxamide)-imidazole (R04591, EC 6.3.2.6). Catalysed by fusion protein PurCD: SD28_00040.
* 1-(5'-Phosphoribosyl)-5-amino-4-imidazolecarboxamide <=> 1-(5'-Phosphoribosyl)-5-formamido-4-imidazolecarboxamide. 10-Formyltetrahydrofolate + 1-(5'-Phosphoribosyl)-5-amino-4-imidazolecarboxamide <=> Tetrahydrofolate + 1-(5'-Phosphoribosyl)-5-formamido-4-imidazolecarboxamide (R04560, EC 2.1.2.3). Catalysed by phosphoribosylaminoimidazolecarboxamide formyltransferase / IMP cyclohydrolase: purH.
* 2-Octaprenyl-6-methoxy-1,4-benzoquinone <=> 2-Octaprenyl-3-methyl-6-methoxy-1,4-benzoquinone. 2-Octaprenyl-6-methoxy-1,4-benzoquinone + S-Adenosyl-L-methionine <=> 2-Octaprenyl-3-methyl-6-methoxy-1,4-benzoquinone + S-Adenosyl-L-homocysteine (R04990). Catalysed by demethylmenaquinone methyltransferase / 2-methoxy-6-polyprenyl-1,4-benzoquinol methylase: ubiE.
* Enzyme N6-(dihydrolipoyl)lysine + NAD+ <=> Enzyme N6-(lipoyl)lysine + NADH + H+ (R07618, EC 1.8.1.4). Catalysed by dihydrolipoyl dehydrogenase: SD28_03235.

Modules complete in this genome:
* Shikimate pathway, phosphoenolpyruvate + erythrose-4P => chorismate (M00022)
